# Nucleotide metabolism - Actinomyces sp. HMT 175
KEGG pathway achn01232
Organism: Actinomyces sp. HMT 175 (Prokaryotes > Bacteria > Actinomycetota > Actinomyces)
Genes are placed on KEGG's reference pathway by orthology. The organism may not use every step.
Only part of this genome's gene assignments is listed here.
Class: Pathway map

Deoxyribonucleotide biosynthesis, ADP/GDP/CDP/UDP => dATP/dGTP/dCTP/dUTP (module M00053, complete in this genome)
1. ADP => dADP. dADP + Thioredoxin disulfide + H2O <=> Thioredoxin + ADP (R02017, EC 1.17.4.1). Catalysed by ribonucleoside-diphosphate reductase alpha chain: nrdE (JJJ14_00265); ribonucleoside-diphosphate reductase beta chain: nrdF (JJJ14_00315).
2. dADP <=> dATP. ATP + dADP <=> ADP + dATP (R01137, EC 2.7.4.6). Catalysed by nucleoside-diphosphate kinase: ndk (JJJ14_08270).
3. New starting compound: GDP => dGDP. dGDP + Thioredoxin disulfide + H2O <=> GDP + Thioredoxin (R02019, EC 1.17.4.1). Catalysed by ribonucleoside-diphosphate reductase alpha chain: nrdE; ribonucleoside-diphosphate reductase beta chain: nrdF.
4. dGDP <=> dGTP. ATP + dGDP <=> ADP + dGTP (R01857, EC 2.7.4.6). Catalysed by nucleoside-diphosphate kinase: ndk.
5. New starting compound: CDP => dCDP. dCDP + Thioredoxin disulfide + H2O <=> Thioredoxin + CDP (R02024, EC 1.17.4.1). Catalysed by ribonucleoside-diphosphate reductase alpha chain: nrdE; ribonucleoside-diphosphate reductase beta chain: nrdF.
6. dCDP <=> dCTP. ATP + dCDP <=> ADP + dCTP (R02326, EC 2.7.4.6). Catalysed by nucleoside-diphosphate kinase: ndk.
7. New starting compound: UDP <=> dUDP. dUDP + Thioredoxin disulfide + H2O <=> Thioredoxin + UDP (R02018, EC 1.17.4.1). Catalysed by ribonucleoside-diphosphate reductase alpha chain: nrdE; ribonucleoside-diphosphate reductase beta chain: nrdF.
8. dUDP <=> dUTP. ATP + dUDP <=> ADP + dUTP (R02331, EC 2.7.4.6). Catalysed by nucleoside-diphosphate kinase: ndk.

Adenine ribonucleotide biosynthesis, IMP => ADP,ATP (module M00049, complete in this genome)
1. IMP => N6-(1,2-Dicarboxyethyl)-AMP. GTP + IMP + L-Aspartate <=> GDP + Orthophosphate + N6-(1,2-Dicarboxyethyl)-AMP (R01135, EC 6.3.4.4). Catalysed by adenylosuccinate synthase: JJJ14_01725.
2. N6-(1,2-Dicarboxyethyl)-AMP => AMP. N6-(1,2-Dicarboxyethyl)-AMP <=> Fumarate + AMP (R01083, EC 4.3.2.2). Catalysed by adenylosuccinate lyase: purB (JJJ14_00530).
3. AMP <=> ADP. Reaction R00127 or R00333.
4. ADP <=> ATP. ATP + NDP <=> ADP + Nucleoside triphosphate (R00331, EC 2.7.4.6). Catalysed by nucleoside-diphosphate kinase: ndk.

Pyrimidine deoxyribonucleotide biosynthesis, UDP => dTTP (module M00938, partly present)
1. UDP <=> dUDP. Reaction R02018 (nrdE, nrdF), as in step 7 of module M00053.
2. dUDP <=> dUTP. Reaction R02331 (ndk), as in step 8 of module M00053.
3. dUTP => dUMP. Reaction R02100.
4. dUMP => dTMP. Reaction R02101 or R06613.
5. dTMP => dTDP. ATP + dTMP <=> ADP + dTDP (R02094, EC 2.7.4.9). Catalysed by dTMP kinase: tmk (JJJ14_01390).
6. dTDP <=> dTTP. ATP + dTDP <=> ADP + dTTP (R02093, EC 2.7.4.6). Catalysed by nucleoside-diphosphate kinase: ndk.

Guanine ribonucleotide biosynthesis, IMP => GDP,GTP (module M00050, partly present)
1. IMP => Xanthosine 5'-phosphate. IMP + NAD+ + H2O <=> Xanthosine 5'-phosphate + NADH + H+ (R01130, EC 1.1.1.205). Catalysed by IMP dehydrogenase: JJJ14_03200.
2. Xanthosine 5'-phosphate => GMP. Reaction R01230 or R01231.
3. GMP <=> GDP. ATP + GMP <=> ADP + GDP (R00332, EC 2.7.4.8). Catalysed by guanylate kinase: gmk (JJJ14_06590).
4. GDP <=> GTP. ATP + GDP <=> ADP + GTP (R00330, EC 2.7.4.6). Catalysed by nucleoside-diphosphate kinase: ndk.

Further reactions
* Inosine <=> Hypoxanthine. Inosine + Orthophosphate <=> Hypoxanthine + alpha-D-Ribose 1-phosphate (R01863, EC 2.4.2.1). Catalysed by purine-nucleoside phosphorylase: deoD (JJJ14_05120).
* UDP <=> UTP. ATP + UDP <=> ADP + UTP (R00156, EC 2.7.4.6). Catalysed by nucleoside-diphosphate kinase: ndk.
* CTP <=> CDP. ATP + CDP <=> ADP + CTP (R00570, EC 2.7.4.6). Catalysed by nucleoside-diphosphate kinase: ndk.
* Guanosine <=> Guanine. Guanosine + Orthophosphate <=> Guanine + alpha-D-Ribose 1-phosphate (R02147, EC 2.4.2.1). Catalysed by purine-nucleoside phosphorylase: deoD.
* Hypoxanthine => IMP. IMP + Diphosphate <=> Hypoxanthine + 5-Phospho-alpha-D-ribose 1-diphosphate (R01132, EC 2.4.2.8). Catalysed by hypoxanthine phosphoribosyltransferase: hpt (JJJ14_02250).
* Deoxyguanosine <=> Guanine. Deoxyguanosine + Orthophosphate <=> Guanine + 2-Deoxy-D-ribose 1-phosphate (R01969, EC 2.4.2.1). Catalysed by purine-nucleoside phosphorylase: deoD.
* Guanine => GMP. GMP + Diphosphate <=> Guanine + 5-Phospho-alpha-D-ribose 1-diphosphate (R01229, EC 2.4.2.8). Catalysed by hypoxanthine phosphoribosyltransferase: hpt.
* dGMP <=> dGDP. ATP + dGMP <=> ADP + dGDP (R02090, EC 2.7.4.8). Catalysed by guanylate kinase: gmk.
* Uracil => UMP. UMP + Diphosphate <=> Uracil + 5-Phospho-alpha-D-ribose 1-diphosphate (R00966, EC 2.4.2.9). Catalysed by uracil phosphoribosyltransferase: upp (JJJ14_00760); pyrimidine operon attenuation protein / uracil phosphoribosyltransferase: pyrR (JJJ14_06625).
* dUMP => dUDP. ATP + dUMP <=> ADP + dUDP (R02098, EC 2.7.4.9). Catalysed by dTMP kinase: tmk.
* Thymidine <=> Thymine. Thymidine + Orthophosphate <=> Thymine + 2-Deoxy-D-ribose 1-phosphate (R01570, EC 2.4.2.4). Catalysed by thymidine phosphorylase: JJJ14_03760.
* dTTP => dTMP. dTTP + H2O <=> dTMP + Diphosphate (R11323, EC 3.6.1.-). Catalysed by nucleoside triphosphate pyrophosphatase: maf (JJJ14_09880).
* Adenosine <=> Adenine. Adenosine + Orthophosphate <=> Adenine + alpha-D-Ribose 1-phosphate (R01561, EC 2.4.2.1). Catalysed by purine-nucleoside phosphorylase: deoD.
* Xanthine => Xanthosine 5'-phosphate. Xanthosine 5'-phosphate + Diphosphate <=> Xanthine + 5-Phospho-alpha-D-ribose 1-diphosphate (R02142, EC 2.4.2.8). Catalysed by hypoxanthine phosphoribosyltransferase: hpt.
* Xanthosine <=> Xanthine. Xanthosine + Orthophosphate <=> Xanthine + alpha-D-Ribose 1-phosphate (R02297, EC 2.4.2.1). Catalysed by purine-nucleoside phosphorylase: deoD.
* UTP => UMP. UTP + H2O <=> UMP + Diphosphate (R00662, EC 3.6.1.-). Catalysed by nucleoside triphosphate pyrophosphatase: maf.
* CTP => CMP. CTP + H2O <=> CMP + Diphosphate (R00515, EC 3.6.1.-). Catalysed by nucleoside triphosphate pyrophosphatase: maf.
* XTP => Xanthosine 5'-phosphate. XTP + H2O <=> Xanthosine 5'-phosphate + Diphosphate (R02720, EC 3.6.1.66). Catalysed by XTP/dITP diphosphohydrolase: rdgB (JJJ14_04415).
* dIDP <=> dITP. ATP + dIDP <=> ADP + dITP (R03530, EC 2.7.4.6). Catalysed by nucleoside-diphosphate kinase: ndk.
* dITP => 2'-Deoxyinosine 5'-phosphate. dITP + H2O <=> 2'-Deoxyinosine 5'-phosphate + Diphosphate (R03531, EC 3.6.1.66). Catalysed by XTP/dITP diphosphohydrolase: rdgB.
* Deoxyinosine <=> Hypoxanthine. Deoxyinosine + Orthophosphate <=> Hypoxanthine + 2-Deoxy-D-ribose 1-phosphate (R02748, EC 2.4.2.1). Catalysed by purine-nucleoside phosphorylase: deoD.
* IDP <=> ITP. ATP + IDP <=> ADP + ITP (R00722, EC 2.7.4.6). Catalysed by nucleoside-diphosphate kinase: ndk.
* Deoxyadenosine <=> Adenine. Deoxyadenosine + Orthophosphate <=> Adenine + 2-Deoxy-D-ribose 1-phosphate (R02557, EC 2.4.2.1). Catalysed by purine-nucleoside phosphorylase: deoD.

Modules complete in this genome
* Adenine ribonucleotide biosynthesis, IMP => ADP,ATP (M00049)
* Deoxyribonucleotide biosynthesis, ADP/GDP/CDP/UDP => dATP/dGTP/dCTP/dUTP (M00053)
